Reactions with no subsystem in [Acidaminococcus] sp. CAG:917 (metagenomic species pangenome msp_1286) (part 2 of 2)
Subsystem of Gut microbiome atlas model msp_1286, a genome-scale metabolic model of [Acidaminococcus] sp. CAG:917 (metagenomic species pangenome msp_1286). It holds 370 reactions.

188. murein polymerizing transglycosylase 2 (three linked units)
   Undecaprenyl-diphospho-N-acetylmuramoyl--N-acetylglucosamine-L-ala-D-glu-meso-2-6-diaminopimeloyl-D-ala-D-ala + two linked disacharide pentapeptide murein units (uncrosslinked, middle of chain) ⇌ Bactoprenyl diphosphate + three linked disacharide pentapeptide murein units (uncrosslinked, middle of chain)  (cytosol)

189. murein crosslinking transpeptidase 1A:(A2pm->D-ala) (periplasm)
   three linked disacharide pentapeptide murein units (uncrosslinked, middle of chain) ⇌ 2 D-Alanine + three disacharide linked murein units (pentapeptide crosslinked tetrapeptide (A2pm->D-ala) tetrapeptide corsslinked tetrapeptide (A2pm->D-ala)) (middle of chain)  (cytosol)

190. murein D,D-carboxypeptidase (murein5px4p) (periplasm), EC 3.4.16.4
   H2O + two disacharide linked murein units, pentapeptide crosslinked tetrapeptide (A2pm->D-ala) (middle of chain) ⇌ D-Alanine + two disacharide linked murein units, tetrapeptide corsslinked tetrapeptide (A2pm->D-ala) (middle of chain)  (cytosol)

191. murein D,D-carboxypeptidase (murein5px4px4p) (periplasm), EC 3.4.16.4
   H2O + three disacharide linked murein units (pentapeptide crosslinked tetrapeptide (A2pm->D-ala) tetrapeptide corsslinked tetrapeptide (A2pm->D-ala)) (middle of chain) ⇌ D-Alanine + three disacharide linked murein units (tetrapeptide crosslinked tetrapeptide (A2pm->D-ala) & tetrapeptide corsslinked tetrapeptide (A2pm->D-ala)) (middle of chain)  (cytosol)

192. murein D,D-carboxypeptidase (murein5p5p) (periplasm), EC 3.4.16.4
   H2O + two linked disacharide pentapeptide murein units (uncrosslinked, middle of chain) ⇌ D-Alanine + two linked disacharide pentapeptide and tetrapeptide murein units (uncrosslinked, middle of chain)  (cytosol)

193. murein D,D-carboxypeptidase (murein5p4p) (periplasm), EC 3.4.16.4
   H2O + two linked disacharide pentapeptide and tetrapeptide murein units (uncrosslinked, middle of chain) ⇌ D-Alanine + two linked disacharide tetrapeptide murein units (uncrosslinked, middle of chain)  (cytosol)

194. murein D,D-carboxypeptidase (murein5p3p) (periplasm), EC 3.4.16.4
   H2O + two linked disacharide pentapeptide and tripeptide murein units (uncrosslinked, middle of chain) ⇌ D-Alanine + two linked disacharide tetrapeptide and tripeptide murein units (uncrosslinked, middle of chain)  (cytosol)

195. murein L,D-carboxypeptidase (murein4p3p) (periplasm), EC 3.4.17.13
   H2O + two linked disacharide tetrapeptide and tripeptide murein units (uncrosslinked, middle of chain) ⇌ D-Alanine + two linked disacharide tripeptide murein units (uncrosslinked, middle of chain)  (cytosol)

196. murein D,D-endopeptidase (murein5px4p) (periplasm)
   H2O + two disacharide linked murein units, pentapeptide crosslinked tetrapeptide (A2pm->D-ala) (middle of chain) ⇌ two linked disacharide pentapeptide and tetrapeptide murein units (uncrosslinked, middle of chain)  (cytosol)

197. UDPMurAc(oyl-L-Ala-D-gamma-Glu-L-Lys-D-Ala-D-Ala):undecaprenyl-, EC 2.7.8.13
   Undecaprenylphosphate + UDP-N-acetylmuramoyl-L-alanyl-D-glutamyl-L-lysyl-D-alanyl-D-alanine ⇌ UMP + N-acetylmuramoyl-L-alanyl-D-glutamyl-L-lysyl-D-alanyl-D-alanine-diphosphoundecaprenol  (cytosol)

198. UDP-N-acetylglucosamine-N-acetylmuramyl-(pentapeptide)pyrophosphoryl-undecaprenol N-acetylglucosamine transferase, EC 2.4.1.227
   UDP-N-acetylglucosamine + N-acetylmuramoyl-L-alanyl-D-glutamyl-L-lysyl-D-alanyl-D-alanine-diphosphoundecaprenol ⇌ UDP + Undecaprenyl-diphospho-N-acetylmuramoyl-(N-acetylglucosamine)-L-alanyl-D-glutamyl-L-lysyl-D-alanyl-D-alanine  (cytosol)

199. Undecaprenyl-diphospho-N-acetylmuramoyl-(N-acetylglucosamine)-, EC 6.3.1.2
   ATP + NH3 + Undecaprenyl-diphospho-N-acetylmuramoyl-(N-acetylglucosamine)-L-alanyl-D-glutamyl-L-lysyl-D-alanyl-D-alanine → ADP + Phosphate + H+ + Undecaprenyl-diphospho-N-acetylmuramoyl-(N-acetylglucosamine)-L-alanyl-D-glutaminyl-L-lysyl-D-alanyl-D-alanine  (cytosol)

200. L-iditol:NAD+ 2-oxidoreductase, EC 1.1.1.14
   NADH + H+ + L-Sorbose → NAD + L-Iditol  (cytosol)

201. 5'-ribonucleotide phosphohydrolase, EC 3.1.3.5
   H2O + 5'-Ribonucleotide → Phosphate + H+ + Ribonucleoside  (cytosol)

202. FACOAL140(ISO), EC 6.2.1.3
   ATP + CoA + H+ + fa1 → PPi + AMP + fa1coa  (cytosol)

203. FACOAL150(anteiso), EC 6.2.1.3
   ATP + CoA + H+ + fa4 → PPi + AMP + fa4coa  (cytosol)

204. FACOAL150(ISO), EC 6.2.1.3
   ATP + CoA + H+ + fa3 → PPi + AMP + fa3coa  (cytosol)

205. FACOAL160(ISO), EC 6.2.1.3
   ATP + CoA + H+ + fa6 → PPi + AMP + fa6coa  (cytosol)

206. FACOAL170(anteiso), EC 6.2.1.3
   ATP + CoA + H+ + fa12 → PPi + AMP + fa12coa  (cytosol)

207. FACOAL170(ISO), EC 6.2.1.3
   ATP + CoA + H+ + fa11 → PPi + AMP + fa11coa  (cytosol)

208. cysteine synthase (Thiosulfate), EC 4.2.99.8, 2.5.1.47, 2.5.1.49
   H2S2O3 + O-Acetyl-L-serine + trdrd → Acetate + Sulfite + L-Cysteine + trdox  (cytosol)

209. phosphopantothenate-cysteine ligase, EC 6.3.2.5
   CTP + L-Cysteine + 4-phosphopantothenate → Phosphate + H+ + CDP + (R)-4'-Phosphopantothenoyl-L-cysteine  (cytosol)

210. Chloride:hydrogen-peroxide oxidoreductase, EC 1.11.1.10
   H2O2 + 2 Cl- + 2 RH ⇌ 2 H2O + 2 RCl  (cytosol)

211. rxn05778, EC 1.4.1.1, 1.4.1.2, 1.4.1.3, 1.4.1.4, 1.4.1.5, 1.4.1.7, 1.4.1.8, 1.4.1.9, 1.4.1.10, 1.4.1.12, 1.4.1.15, 1.4.1.19, 1.4.1.20
   NADH + NH3 + 2-Oxo acid → H2O + NAD + alpha-Amino acid  (cytosol)

212. rxn05779, EC 1.4.1.1, 1.4.1.2, 1.4.1.3, 1.4.1.4, 1.4.1.5, 1.4.1.7, 1.4.1.8, 1.4.1.9, 1.4.1.10, 1.4.1.12, 1.4.1.15, 1.4.1.19, 1.4.1.20
   NADPH + NH3 + 2-Oxo acid → H2O + NADP + alpha-Amino acid  (cytosol)

213. Secondary_alcohol:NAD+ oxidoreductase, EC 1.1.1.1
   NADH + H+ + Ketone → NAD + Secondary alcohol  (cytosol)

214. Orthophosphoric-monoester phosphohydrolase (alkaline optimum), EC 3.1.3.1, 3.1.3.2
   H2O + Phosphate monoester → Phosphate + Alcohol + H+  (cytosol)

215. L-Histidinal:NAD+ oxidoreductase, EC 1.1.1.23
   2 NADH + H+ + L-Histidine → H2O + 2 NAD + L-Histidinal  (cytosol)

216. 2-Lysophosphatidylcholine acylhydrolase, EC 3.1.1.5
   2 H2O + Lecithin → 2 Carboxylic acid + 2 H+ + Glycerophosphocholine  (cytosol)

217. triacylglycerol acylhydrolase, EC 3.1.1.3, 3.1.1.34, 3.1.1.79
   H2O + Triglyceride → Carboxylic acid + H+ + 1,2-Diacyl-sn-glycerol  (cytosol)

218. 1,2-Diacyl-sn-glycerol acylhydrolase, EC 3.1.1.3
   H2O + 1,2-Diacyl-sn-glycerol → Carboxylic acid + H+ + 2-Glyceride  (cytosol)

219. NADH:ubiquinone oxidoreductase, EC 1.6.5.3
   NADH + H+ + Q → NAD + QH2  (cytosol)

220. 1-Haloalkane halidohydrolase, EC 3.8.1.5
   H2O + 1-Haloalkane ⇌ H+ + 1-Alcohol + Halide  (cytosol)

221. Protein-tyrosine-phosphate phosphohydrolase, EC 3.1.3.48
   H2O + Protein tyrosine phosphate → Phosphate + H+ + Protein tyrosine  (cytosol)

222. ATP:protein-L-histidine N(pi)-phosphotransferase, EC 2.7.13.1
   ADP + H+ + Protein N-pros-phosphohistidine → ATP + Protein histidine  (cytosol)

223. rxn06285, EC 2.1.1.72
   S-Adenosyl-L-methionine + DNA adenine → S-Adenosyl-homocysteine + H+ + DNA 6-methylaminopurine  (cytosol)

224. tRNA-uridine uracilmutase, EC 5.4.99.12
   tRNA uridine → tRNA pseudouridine  (cytosol)

225. alpha-L-fucoside fucohydrolase, EC 3.2.1.51
   H2O + alpha-L-Fucoside → Alcohol + L-Fucose  (cytosol)

226. S-Adenosyl-L-methionine:unsaturated-phospholipid methyltransferase, EC 2.1.1.79
   S-Adenosyl-L-methionine + Phospholipid olefinic fatty acid → S-Adenosyl-homocysteine + H+ + Phospholipid cyclopropane fatty acid  (cytosol)

227. rxn06394, EC 3.2.1.18
   H2O + GM3 → Neu5Ac + LacCer  (cytosol)

228. tRNA-guanine:queuine tRNA-ribosyltransferase, EC 2.4.2.29
   Base Q + tRNA guanine → H+ + Guanine + tRNA queuine  (cytosol)

229. S-(2-Hydroxyacyl)glutathione hydrolase, EC 3.1.2.6
   H2O + S-(2-Hydroxyacyl)glutathione → GSH + 2-Hydroxy carboxylate  (cytosol)

230. Aminoacyl-tRNA aminoacylhydrolase, EC 3.1.1.29
   H2O + N-Substituted aminoacyl-tRNA → H+ + tRNA + N-Substituted amino acid  (cytosol)

231. 2'-Deoxyribonucleoside triphosphate:oxydized-thioredoxin, EC 1.17.4.2
   Ribonucleoside triphosphate + trdrd → H2O + 2'-Deoxyribonucleoside triphosphate + trdox  (cytosol)

232. Digalactosyl-diacylglycerol galactohydrolase, EC 3.2.1.22
   H2O + DGDG → Galactose + MGDG  (cytosol)

233. rxn06760, EC 3.2.1.18
   H2O + GD1a → Neu5Ac + GM1  (cytosol)

234. D-Galactosyl-N-acetyl-D-galactosaminyl-(N-acetylneuraminyl)-D-, EC 3.2.1.23
   H2O + GM1 → Galactose + GM2  (cytosol)

235. rxn06752, EC 3.2.1.18
   H2O + GM2 → Neu5Ac + GA2  (cytosol)

236. Formate acetyltransferase-glycine, EC 1.97.1.4
   S-Adenosyl-L-methionine + Dihydroflavodoxin + [Formate C-acetyltransferase]-glycine ⇌ L-Methionine + 5'-Deoxyadenosine + Flavodoxin semiquinone + [Formate C-acetyltransferase]-glycin-2-yl radical  (cytosol)

237. Cyanoglycoside glucohydrolase, EC 3.2.1.21
   H2O + Cyanoglycoside → D-Glucose + Cyanohydrin  (cytosol)

238. rxn06889, EC 1.1.1.1
   cis-3-Chloro-2-propene-1-ol → 2 H+ + cis-3-Chloroallyl aldehyde  (cytosol)

239. rxn07056, EC 3.5.1.1, 3.5.1.2, 3.5.1.3, 3.5.1.4, 3.5.1.5, 3.5.1.6, 3.5.1.12, 3.5.1.19, 3.5.1.20, 3.5.1.29, 3.5.1.30, 3.5.1.35, 3.5.1.38, 3.5.1.42, 3.5.1.43, 3.5.1.44
   H2O + Amide → NH3 + Carboxylic acid  (cytosol)

240. NADH:quinone oxidoreductase, EC 1.6.5.2
   NADH + H+ + Chinone → NAD + Quinol  (cytosol)

241. FAD AMP-lyase (cyclic-FMN-forming), EC 4.6.1.15
   AMP + Riboflavin cyclic-4',5'-phosphate → FAD  (cytosol)

242. 3-oxoacyl-[acyl-carrier-protein] reductase (n-C12:1), EC 1.1.1.100
   NADPH + H+ + 3-oxo-cis-dodec-5-enoyl-[acyl-carrier protein] → NADP + (R)-3-hydroxy-cis-dodec-5-enoyl-[acyl-carrier protein]  (cytosol)

243. 3-oxoacyl-[acyl-carrier-protein] reductase (n-C14:1), EC 1.1.1.100
   NADPH + H+ + 3-oxo-cis-myristol-7-eoyl-[acyl-carrier protein] → NADP + (R)-3-hydroxy-cis-myristol-7-eoyl-[acyl-carrier protein]  (cytosol)

244. 3-oxoacyl-[acyl-carrier-protein] reductase (n-C16:1), EC 1.1.1.100
   NADPH + H+ + 3-oxo-cis-palm-9-eoyl-[acyl-carrier protein] → NADP + (R)-3-hydroxy-cis-palm-9-eoyl-[acyl-carrier protein]  (cytosol)

245. 3-oxoacyl-[acyl-carrier-protein] reductase (n-C18:0), EC 1.1.1.100
   NADPH + H+ + 3-Oxooctadecanoyl-[acyl-carrier protein] → NADP + R-3-Hydroxyoctadecanoyl-acyl-carrierprotein-  (cytosol)

246. 3-oxoacyl-[acyl-carrier-protein] reductase (n-C18:1), EC 1.1.1.100
   NADPH + H+ + 3-oxo-cis-vacc-11-enoyl-[acyl-carrier protein] → NADP + (R)-3-hydroxy-cis-vacc-11-enoyl-[acyl-carrier protein]  (cytosol)

247. 3-oxoacyl-[acyl-carrier-protein] reductase (n-C4:0), EC 1.1.1.100
   NADPH + H+ + Acetoacetyl-ACP → NADP + (R)-3-Hydroxyacyl-[acyl-carrier protein]  (cytosol)

248. Arbutin 6-phosphate glucohydrolase, EC 3.2.1.86
   H2O + Arbutin-6P → D-glucose-6-phosphate + Quinol  (cytosol)

249. cyclopropane fatty acid synthase (Phosphatidylethanolamine, n-C16:0), EC 2.1.1.79
   2 S-Adenosyl-L-methionine + phosphatidylethanolamine dihexadec-9enoyl → 2 S-Adenosyl-homocysteine + 3 H+ + cyclopropane phosphatidylethanolamine dihexadec-9,10-cyclo-anoyl  (cytosol)

250. cyclopropane fatty acid synthase (Phosphatidylglycerol, n-C16:0), EC 2.1.1.79
   2 S-Adenosyl-L-methionine + Phosphatidylglycerol dihexadec-9-enoyl → 2 S-Adenosyl-homocysteine + 2 H+ + cyclopropane phosphatidylglycerol dihexadec-9,10-cyclo-anoyl  (cytosol)

251. cyclopropane fatty acid synthase (Phosphatidylethanolamine, n-C18:0), EC 2.1.1.79
   2 S-Adenosyl-L-methionine + phosphatidylethanolamine dioctadec-11-enoyl → 2 S-Adenosyl-homocysteine + 3 H+ + cyclopropane phosphatidylethanolamine dioctadec-11,12-cyclo-anoyl  (cytosol)

252. cyclopropane fatty acid synthase (Phosphatidylglycerol, n-C18:0), EC 2.1.1.79
   2 S-Adenosyl-L-methionine + Phosphatidylglycerol dioctadec-11-enoyl → 2 S-Adenosyl-homocysteine + 2 H+ + cyclopropane phosphatidylglycerol dioctadec-11,12-cyclo-anoyl  (cytosol)

253. diacylglycerol kinase (n-C12:0), EC 2.7.1.107
   ATP + 1,2-Diacyl-sn-glycerol didodecanoyl → ADP + 1,2-didodecanoyl-sn-glycerol 3-phosphate  (cytosol)

254. diacylglycerol kinase (n-C14:0), EC 2.7.1.107
   ATP + 1,2-Diacyl-sn-glycerol ditetradecanoyl → ADP + 1,2-ditetradecanoyl-sn-glycerol 3-phosphate  (cytosol)

255. diacylglycerol kinase (n-C14:1), EC 2.7.1.107
   ATP + 1,2-Diacyl-sn-glycerol ditetradec-7-enoyl → ADP + 1,2-ditetradec-7-enoyl-sn-glycerol 3-phosphate  (cytosol)

256. diacylglycerol kinase (n-C16:0), EC 2.7.1.107
   ATP + 1,2-Diacyl-sn-glycerol dihexadecanoyl → ADP + 1,2-dihexadecanoyl-sn-glycerol 3-phosphate  (cytosol)

257. diacylglycerol kinase (n-C16:1), EC 2.7.1.107
   ATP + 1,2-Diacyl-sn-glycerol dihexadec-9-enoyl → ADP + 1,2-dihexadec-9-enoyl-sn-glycerol 3-phosphate  (cytosol)

258. diacylglycerol kinase (n-C18:0), EC 2.7.1.107
   ATP + 1,2-Diacyl-sn-glycerol dioctadecanoyl → ADP + 1,2-dioctadecanoyl-sn-glycerol 3-phosphate  (cytosol)

259. diacylglycerol kinase (n-C18:1), EC 2.7.1.107
   ATP + 1,2-Diacyl-sn-glycerol dioctadec-11-enoyl → ADP + 1,2-dioctadec-11-enoyl-sn-glycerol 3-phosphate  (cytosol)

260. fatty-acid-CoA ligase (decanoate transport via vectoral Co-A coupling), EC 6.2.1.3
   ATP + CoA + H+ + Decanoate → PPi + AMP + Decanoyl-CoA  (cytosol)

261. fatty-acid-CoA ligase (hexanoate transport via vectoral Co-A coupling), EC 6.2.1.3
   ATP + CoA + H+ + Hexanoate → PPi + AMP + Hexanoyl-CoA  (cytosol)

262. fatty-acid-CoA ligase (octanoate transport via vectoral Co-A coupling), EC 6.2.1.3
   ATP + CoA + H+ + octanoate → PPi + AMP + Octanoyl-CoA  (cytosol)

263. Glycerophosphodiester phosphodiesterase (Glycerophosphoserine), EC 3.1.4.46
   H2O + Glycerophosphoserine → L-Serine + Glycerol-3-phosphate  (cytosol)

264. Lysophospholipase L1 (2-acylglycerophosphoethanolamine, n-C12:0) (periplasm), EC 3.1.1.5
   H2O + 1-Acyl-sn-glycero-3-phosphoethanolamine dodecanoyl → H+ + Glycerophosphoethanolamine + ddca  (cytosol)

265. Lysophospholipase L1 (2-acylglycerophosphoethanolamine, n-C14:0) (periplasm), EC 3.1.1.5
   H2O + 1-Acyl-sn-glycero-3-phosphoethanolamine tetradecanoyl → H+ + Glycerophosphoethanolamine + Myristic acid  (cytosol)

266. Lysophospholipase L1 (2-acylglycerophosphoethanolamine, n-C14:1) (periplasm), EC 3.1.1.5
   H2O + 1-Acyl-sn-glycero-3-phosphoethanolamine tetradec-7-enoyl → H+ + Glycerophosphoethanolamine + tetradecenoate  (cytosol)

267. Lysophospholipase L1 (2-acylglycerophosphoethanolamine, n-C16:0) (periplasm), EC 3.1.1.5
   H2O + 1-Acyl-sn-glycero-3-phosphoethanolamine hexadecanoyl → H+ + Palmitate + Glycerophosphoethanolamine  (cytosol)

268. Lysophospholipase L1 (2-acylglycerophosphoethanolamine, n-C16:1) (periplasm), EC 3.1.1.5
   H2O + 1-Acyl-sn-glycero-3-phosphoethanolamine hexadec-9-enoyl → H+ + Glycerophosphoethanolamine + hexadecenoate  (cytosol)

269. Lysophospholipase L1 (2-acylglycerophosphoethanolamine, n-C18:0) (periplasm), EC 3.1.1.5
   H2O + H+ + L-2-Lysophosphatidylethanolamine → Glycerophosphoethanolamine + ocdca  (cytosol)

270. Lysophospholipase L1 (2-acylglycerophosphoethanolamine, n-C18:1) (periplasm), EC 3.1.1.5
   H2O + L-2-Lysophosphatidylethanolamine → H+ + Glycerophosphoethanolamine + octadecenoate  (cytosol)

271. Lysophospholipase L1 (2-acylglycerophosphoglycerol, n-C12:0) (periplasm), EC 3.1.1.5
   H2O + 1-Acyl-sn-glycero-3-phosphoglycerol dodecanoyl → H+ + ddca + Glycerophosphoglycerol  (cytosol)

272. Glycerophosphodiester phosphodiesterase (Glycerophosphoglycerol), EC 3.1.4.46
   H2O + Glycerophosphoglycerol → Glycerol-3-phosphate + Glycerol  (cytosol)

273. Lysophospholipase L1 (2-acylglycerophosphoglycerol, n-C14:0) (periplasm), EC 3.1.1.5
   H2O + 1-Acyl-sn-glycero-3-phosphoglycerol tetradecanoyl → H+ + Glycerophosphoglycerol + Myristic acid  (cytosol)

274. Lysophospholipase L1 (2-acylglycerophosphoglycerol, n-C14:1) (periplasm), EC 3.1.1.5
   H2O + 1-Acyl-sn-glycero-3-phosphoglycerol tetradec-7-enoyl → H+ + Glycerophosphoglycerol + tetradecenoate  (cytosol)

275. Lysophospholipase L1 (2-acylglycerophosphoglycerol, n-C16:0) (periplasm), EC 3.1.1.5
   H2O + 1-Acyl-sn-glycero-3-phosphoglycerol hexadecanoyl → H+ + Palmitate + Glycerophosphoglycerol  (cytosol)

276. Lysophospholipase L1 (2-acylglycerophosphoglycerol, n-C16:1) (periplasm), EC 3.1.1.5
   H2O + 1-Acyl-sn-glycero-3-phosphoglycerol hexadec-9-enoyl → H+ + Glycerophosphoglycerol + hexadecenoate  (cytosol)

277. Lysophospholipase L1 (2-acylglycerophosphoglycerol, n-C18:0) (periplasm), EC 3.1.1.5
   H2O + 1-Acyl-sn-glycero-3-phosphoglycerol octadecanoyl → H+ + ocdca + Glycerophosphoglycerol  (cytosol)

278. Lysophospholipase L1 (2-acylglycerophosphoglycerol, n-C18:1) (periplasm), EC 3.1.1.5
   H2O + 1-Acyl-sn-glycero-3-phosphoglycerol octadec-11-enoyl → H+ + Glycerophosphoglycerol + octadecenoate  (cytosol)

279. Lysophospholipase L2 (2-acylglycerophosphotidate, n-C12:0), EC 3.1.1.5
   H2O + 2-dodecanoyl-sn-glycerol 3-phosphate → H+ + Glycerol-3-phosphate + ddca  (cytosol)

280. Lysophospholipase L2 (2-acylglycerophosphotidate, n-C14:0), EC 3.1.1.5
   H2O + 2-tetradecanoyl-sn-glycerol 3-phosphate → H+ + Glycerol-3-phosphate + Myristic acid  (cytosol)

281. Lysophospholipase L2 (2-acylglycerophosphotidate, n-C14:1), EC 3.1.1.5
   H2O + 2-tetradec-7-enoyl-sn-glycerol 3-phosphate → H+ + Glycerol-3-phosphate + tetradecenoate  (cytosol)

282. Lysophospholipase L2 (2-acylglycerophosphotidate, n-C16:0), EC 3.1.1.5
   H2O + 2-hexadecanoyl-sn-glycerol 3-phosphate → H+ + Glycerol-3-phosphate + Palmitate  (cytosol)

283. Lysophospholipase L2 (2-acylglycerophosphotidate, n-C16:1), EC 3.1.1.5
   H2O + 2-hexadec-9-enoyl-sn-glycerol 3-phosphate → H+ + Glycerol-3-phosphate + hexadecenoate  (cytosol)

284. Lysophospholipase L2 (2-acylglycerophosphotidate, n-C18:0), EC 3.1.1.5
   H2O + 2-octadecanoyl-sn-glycerol 3-phosphate → H+ + Glycerol-3-phosphate + ocdca  (cytosol)

285. Lysophospholipase L2 (2-acylglycerophosphotidate, n-C18:1), EC 3.1.1.5
   H2O + 2-octadec-11-enoyl-sn-glycerol 3-phosphate → H+ + Glycerol-3-phosphate + octadecenoate  (cytosol)

286. Lysophospholipase L2 (2-acylglycerophosphoethanolamine, n-C12:0), EC 3.1.1.5
   H2O + 2-Acyl-sn-glycero-3-phosphoethanolamine dodecanoyl → H+ + Glycerophosphoethanolamine + ddca  (cytosol)

287. Lysophospholipase L2 (2-acylglycerophosphoethanolamine, n-C14:0), EC 3.1.1.5
   H2O + 2-Acyl-sn-glycero-3-phosphoethanolamine tetradecanoyl → H+ + Glycerophosphoethanolamine + Myristic acid  (cytosol)

288. Lysophospholipase L2 (2-acylglycerophosphoethanolamine, n-C14:1), EC 3.1.1.5
   H2O + 2-Acyl-sn-glycero-3-phosphoethanolamine tetradec-7-enoyl → H+ + Glycerophosphoethanolamine + tetradecenoate  (cytosol)

289. Lysophospholipase L2 (2-acylglycerophosphoethanolamine, n-C16:0), EC 3.1.1.5
   H2O + 2-Acyl-sn-glycero-3-phosphoethanolamine (n-C16:0) → H+ + Palmitate + Glycerophosphoethanolamine  (cytosol)

290. Lysophospholipase L2 (2-acylglycerophosphoethanolamine, n-C16:1), EC 3.1.1.5
   H2O + 2-Acyl-sn-glycero-3-phosphoethanolamine hexadec-9-enoyl → H+ + Glycerophosphoethanolamine + hexadecenoate  (cytosol)

291. Lysophospholipase L2 (2-acylglycerophosphoethanolamine, n-C18:0), EC 3.1.1.5
   H2O + 2-Acyl-sn-glycero-3-phosphoethanolamine (n-C18:0) → H+ + Glycerophosphoethanolamine + ocdca  (cytosol)

292. Lysophospholipase L2 (2-acylglycerophosphoethanolamine, n-C18:1), EC 3.1.1.5
   H2O + 2-Acyl-sn-glycero-3-phosphoethanolamine octadec-11-enoyl → H+ + Glycerophosphoethanolamine + octadecenoate  (cytosol)

293. Lysophospholipase L2 (2-acylglycerophosphoglycerol, n-C12:0), EC 3.1.1.5
   H2O + 2-Acyl-sn-glycero-3-phosphoglycerol dodecanoyl → H+ + ddca + Glycerophosphoglycerol  (cytosol)

294. Lysophospholipase L2 (2-acylglycerophosphoglycerol, n-C14:0), EC 3.1.1.5
   H2O + 2-Acyl-sn-glycero-3-phosphoglycerol tetradecanoyl → H+ + Glycerophosphoglycerol + Myristic acid  (cytosol)

295. Lysophospholipase L2 (2-acylglycerophosphoglycerol, n-C14:1), EC 3.1.1.5
   H2O + 2-Acyl-sn-glycero-3-phosphoglycerol tetradec-7-enoyl → H+ + Glycerophosphoglycerol + tetradecenoate  (cytosol)

296. Lysophospholipase L2 (2-acylglycerophosphoglycerol, n-C16:0), EC 3.1.1.5
   H2O + 2-Acyl-sn-glycero-3-phosphoglycerol hexadecanoyl → H+ + Palmitate + Glycerophosphoglycerol  (cytosol)

297. Lysophospholipase L2 (2-acylglycerophosphoglycerol, n-C16:1), EC 3.1.1.5
   H2O + 2-Acyl-sn-glycero-3-phosphoglycerol hexadec-9-enoyl → H+ + Glycerophosphoglycerol + hexadecenoate  (cytosol)

298. Lysophospholipase L2 (2-acylglycerophosphoglycerol, n-C18:0), EC 3.1.1.5
   H2O + 2-Acyl-sn-glycero-3-phosphoglycerol octadecanoyl → H+ + ocdca + Glycerophosphoglycerol  (cytosol)

299. Lysophospholipase L2 (2-acylglycerophosphoglycerol, n-C18:1), EC 3.1.1.5
   H2O + 2-Acyl-sn-glycero-3-phosphoglycerol octadec-11-enoyl → H+ + Glycerophosphoglycerol + octadecenoate  (cytosol)

300. Lysyl-tRNA synthetase, EC 6.1.1.6
   ATP + L-Lysine + H+ + tRNA(Lys) → PPi + AMP + L-Lysine-tRNA (Lys)  (cytosol)

301. murein L,D-carboxypeptidase (murein5px4p) (periplasm), EC 3.4.17.13
   H2O + two disacharide linked murein units, pentapeptide crosslinked tetrapeptide (A2pm->D-ala) (middle of chain) ⇌ Ala-Ala + two disacharide linked murein units, tripeptide crosslinked tetrapeptide (A2pm->D-ala) (middle of chain)  (cytosol)

302. murein L,D-carboxypeptidase (murein5p5p) (periplasm), EC 3.4.17.13
   H2O + two linked disacharide pentapeptide murein units (uncrosslinked, middle of chain) ⇌ Ala-Ala + two linked disacharide pentapeptide and tripeptide murein units (uncrosslinked, middle of chain)  (cytosol)

303. 5'-nucleotidase (dIMP), EC 3.1.3.5
   H2O + dIMP → Phosphate + H+ + Deoxyinosine  (cytosol)

304. Nucleoside triphosphate tripolyhydrolase, EC 3.1.5.1
   H2O + GTP → H+ + Guanosine + Triphosphate  (cytosol)

305. L-sorbitol dehydrogenase (L-sorbose-producing), EC 1.1.1.14
   NADH + H+ + L-Sorbose → NAD + D-Gulitol  (cytosol)

306. 1,4-alpha-glucan branching enzyme, EC 2.4.1.18
   Amylose ⇌ Glycogen  (cytosol)

307. cpd00155 phosphorylase, EC 2.4.1.1
   Phosphate + H+ + Glycogen ⇌ Glucose-1-phosphate + glycogen(n-1)  (cytosol)

308. glycogen phosphorylase, EC 2.4.1.1
   Phosphate + H+ + branching glycogen ⇌ Glucose-1-phosphate + glycogen(n-1)branch  (cytosol)

309. glycogen synthase (ADPGlc), EC 2.4.1.21
   ADPglucose + glycogen(n-1) ⇌ ADP + Glycogen  (cytosol)

310. 1,4-alpha-glucan branching enzyme (glycogen -> bglycogen), EC 2.4.1.18
   Glycogen ⇌ branching glycogen  (cytosol)

311. glycogen synthase (UDPGlc), EC 2.4.1.11
   UDP-glucose + glycogen(n-1) ⇌ UDP + Glycogen  (cytosol)

312. glutamate-5-semialdehyde dehydrogenase, EC 1.2.1.41
   NADH + L-Glutamyl 5-phosphate ⇌ NAD + Phosphate + L-Glutamate5-semialdehyde  (cytosol)

313. fatty-acid--CoA ligase (n-C26:0), peroxisomal, EC 6.2.1.3
   ATP + CoA + H+ + hexacosanoate → PPi + AMP + Hexacosanoyl-CoA  (cytosol)

314. fatty-acid--CoA ligase (n-C24:0), peroxisomal, EC 6.2.1.3
   ATP + CoA + H+ + tetracosanoate → PPi + AMP + Lignoceroyl-CoA  (cytosol)

315. fatty-acid--CoA ligase (octadecynoate), EC 6.2.1.3
   ATP + CoA + H+ + octadecynoate → PPi + AMP + Octadecynoyl-CoA  (cytosol)

316. mevalonate kinase (ctp), EC 2.7.1.36
   CTP + Mevalonic acid → CDP + 5-phosphomevalonate  (cytosol)

317. 4-amino-5-hydroxymethyl-2-methylpyrimidine synthetase
   AIR → Phosphate + Glycolaldehyde + Toxopyrimidine  (cytosol)

318. alpha-amylase, EC 3.2.1.1
   Starch ⇌ Dextrin  (cytosol)

319. Salicin 6-phosphate glucohydrolase, EC 3.2.1.86
   H2O + Salicin-6P → D-glucose-6-phosphate + Saligenin  (cytosol)

320. fatty-acid--CoA ligase (Iso-C16:1), EC 6.2.1.3
   ATP + CoA + Fatty acid (Iso-C16:1) → PPi + AMP + Iso-C16:1 CoA  (cytosol)

321. fatty-acid--CoA ligase (anteiso-C17:1), EC 6.2.1.3
   ATP + CoA + Fatty acid (Anteiso-C17:1) → PPi + AMP + Anteiso-C17:1 CoA  (cytosol)

322. fatty-acid--CoA ligase (Iso-C17:1), EC 6.2.1.3
   ATP + CoA + Fatty acid (Iso-C17:1) → PPi + AMP + Iso-C17:1 CoA  (cytosol)

323. dCMP deaminase (CMP), EC 3.5.4.12
   H2O + CMP + H+ → NH3 + UMP  (cytosol)

324. NAD kinase (GTP), EC 2.7.1.23
   NAD + GTP → NADP + GDP  (cytosol)

325. NAD kinase (dGTP), EC 2.7.1.23
   NAD + dGTP → NADP + dGDP  (cytosol)

326. rxn90002, EC 2.7.2.3
   H+ + 3-Phosphoglycerate + dGTP ⇌ 1,3-Bisphospho-D-glycerate + dGDP  (cytosol)

327. rxn90003, EC 2.7.2.3
   H+ + dATP + 3-Phosphoglycerate ⇌ dADP + 1,3-Bisphospho-D-glycerate  (cytosol)

328. NAD kinase (dTTP), EC 2.7.1.23
   NAD + TTP → NADP + dTDP  (cytosol)

329. cob(I)alamin adenosyltransferase, EC 2.5.1.17
   H2O + ATP + Cbl ⇌ Phosphate + PPi + Calomide  (cytosol)

330. CDP-glycerol:poly(glycerophosphate) glycerophosphotransferase, EC 2.7.8.12
   45 CDPglycerol + N-Acetyl-beta-D-mannosaminyl-1,4-N-acetyl-D- glucosaminyldiphosphoundecaprenol → 45 CMP + Prenol-45n teichoic acid  (cytosol)

331. isoheptadecanoyl-Diacylglycerol kinase, EC 2.7.1.107
   ATP + 1,2-Diisoheptadecanoyl-sn-glycerol → ADP + 1,2-diisoheptadecanoyl-sn-glycerol 3-phosphate  (cytosol)

332. anteisoheptadecanoyl-Diacylglycerol kinase, EC 2.7.1.107
   ATP + 1,2-Dianteisoheptadecanoyl-sn-glycerol → ADP + 1,2-dianteisoheptadecanoyl-sn-glycerol 3-phosphate  (cytosol)

333. isotetradecanoyl-Diacylglycerol kinase, EC 2.7.1.107
   ATP + 1,2-Diisotetradecanoyl-sn-glycerol → ADP + 1,2-diisotetradecanoyl-sn-glycerol 3-phosphate  (cytosol)

334. isopentadecanoyl-Diacylglycerol kinase, EC 2.7.1.107
   ATP + 1,2-Diisopentadecanoyl-sn-glycerol → ADP + 1,2-diisopentadecanoyl-sn-glycerol 3-phosphate  (cytosol)

335. anteisopentadecanoyl-Diacylglycerol kinase, EC 2.7.1.107
   ATP + 1,2-Dianteisopentadecanoyl-sn-glycerol → ADP + 1,2-dianteisopentadecanoyl-sn-glycerol 3-phosphate  (cytosol)

336. isohexadecanoyl-Diacylglycerol kinase, EC 2.7.1.107
   ATP + 1,2-Diisohexadecanoyl-sn-glycerol → ADP + 1,2-diisohexadecanoyl-sn-glycerol 3-phosphate  (cytosol)

337. palmitoyl-lipoteichoic acid synthesis (n=24), linked, unsubstituted, EC 2.7.8.12
   24 CDPglycerol + Diglucosyl-1,2 dipalmitoylglycerol → 24 CMP + Palmitoyllipoteichoic acid (n=24), linked, unsubstituted  (cytosol)

338. myristoyl-lipoteichoic acid synthesis (n=24), linked, unsubstituted, EC 2.7.8.12
   24 CDPglycerol + Diglucosyl-1,2 dimyristoylglycerol → 24 CMP + Myristoyllipoteichoic acid (n=24), linked, unsubstituted  (cytosol)

339. stearoyl-lipoteichoic acid synthesis (n=24), linked, unsubstituted, EC 2.7.8.12
   24 CDPglycerol + Diglucosyl-1,2 distearoylglycerol → 24 CMP + Stearoyllipoteichoic acid (n=24), linked, unsubstituted  (cytosol)

340. isoheptadecanoyl-lipoteichoic acid synthesis (n=24), linked, unsubstituted, EC 2.7.8.12
   24 CDPglycerol + Diglucosyl-1,2 diisoheptadecanoylglycerol → 24 CMP + Isoheptadecanoyllipoteichoic acid (n=24), linked, unsubstituted  (cytosol)

341. anteisoheptadecanoyl-lipoteichoic acid synthesis (n=24), linked, unsubstituted, EC 2.7.8.12
   24 CDPglycerol + Diglucosyl-1,2 dianteisoheptadecanoylglycerol → 24 CMP + Anteisoheptadecanoyllipoteichoic acid (n=24), linked, unsubstituted  (cytosol)

342. isotetradecanoyl-lipoteichoic acid synthesis (n=24), linked, unsubstituted, EC 2.7.8.12
   24 CDPglycerol + Diglucosyl-1,2 diisotetradecanoylglycerol → 24 CMP + Isotetradecanoyllipoteichoic acid (n=24), linked, unsubstituted  (cytosol)

343. isopentadecanoyl-lipoteichoic acid synthesis (n=24), linked, unsubstituted, EC 2.7.8.12
   24 CDPglycerol + Diglucosyl-1,2 diisopentadecanoylglycerol → 24 CMP + Isopentadecanoyllipoteichoic acid (n=24), linked, unsubstituted  (cytosol)

344. anteisopentadecanoyl-lipoteichoic acid synthesis (n=24), linked, unsubstituted, EC 2.7.8.12
   24 CDPglycerol + Diglucosyl-1,2 dianteisopentadecanoylglycerol → 24 CMP + Anteisopentadecanoyllipoteichoic acid (n=24), linked, unsubstituted  (cytosol)

345. isohexadecanoyl-lipoteichoic acid synthesis (n=24), linked, unsubstituted, EC 2.7.8.12
   24 CDPglycerol + Diglucosyl-1,2 diisohexadecanoylglycerol → 24 CMP + Isohexadecanoyllipoteichoic acid (n=24), linked, unsubstituted  (cytosol)

346. fatty-acid--CoA ligase (Iso-C14:0), EC 6.2.1.3
   ATP + CoA + H+ + fa1 → PPi + AMP + Iso-C14:0 CoA  (cytosol)

347. fatty-acid--CoA ligase (anteiso-C15:0), EC 6.2.1.3
   ATP + CoA + H+ + fa4 → PPi + AMP + Anteiso-C15:0 CoA  (cytosol)

348. fatty-acid--CoA ligase (Iso-C15:0), EC 6.2.1.3
   ATP + CoA + H+ + fa3 → PPi + AMP + Iso-C15:0 CoA  (cytosol)

349. fatty-acid--CoA ligase (Iso-C16:0), EC 6.2.1.3
   ATP + CoA + H+ + fa6 → PPi + AMP + Iso-C16:0 CoA  (cytosol)

350. fatty-acid--CoA ligase (anteiso-C17:0), EC 6.2.1.3
   ATP + CoA + H+ + fa12 → PPi + AMP + Anteiso-C17:0 CoA  (cytosol)

351. fatty-acid--CoA ligase (Iso-C17:0), EC 6.2.1.3
   ATP + CoA + H+ + fa11 → PPi + AMP + Iso-C17:0 CoA  (cytosol)

352. S-Adenosyl-L-methionine:tRNA (guanine-N1-)-methyltransferase, EC 2.1.1.31
   S-Adenosyl-L-methionine + tRNA guanine → S-Adenosyl-homocysteine + H+ + tRNA containing N1-methylguanine  (cytosol)

353. S-Adenosyl-L-methionine:tRNA (guanosine-2'-O-)-methyltransferase, EC 2.1.1.34
   S-Adenosyl-L-methionine + tRNA guanine → S-Adenosyl-homocysteine + H+ + tRNA containing 2'-O-methylguanosine  (cytosol)

354. rxn11599, EC 3.5.2.6
   H2O + Penicillin G → H+ + Benzylpenicilloic acid  (cytosol)

355. ferrochelatase
   Fe2+ + Protoporphyrin ⇌ Heme + 2 H+  (cytosol)

356. adenine phosphoribosyltransferase, EC 2.4.2.7
   PPi + AICAR ⇌ PRPP + C04051  (cytosol)

357. Gly-Cys aminopeptidase, EC 3.4.11.2
   H2O + Gly-Cys → Glycine + L-Cysteine  (cytosol)

358. Gly-Leu aminopeptidase, EC 3.4.11.2
   H2O + Gly-Leu → Glycine + L-Leucine  (cytosol)

359. Gly-Phe aminopeptidase, EC 3.4.11.2
   H2O + Gly-Phe → Glycine + L-Phenylalanine  (cytosol)

360. Gly-Try aminopeptidase, EC 3.4.11.2
   H2O + Gly-Tyr → Glycine + L-Tyrosine  (cytosol)

361. 3-Hydroxybutyryl-CoA-hydratase
   H2O + Crotonyl-CoA ⇌ 3-Hydroxybutyryl-CoA  (cytosol)

362. 3-Hydroxybutyryl-CoA-reductase
   NAD + 3-Hydroxybutyryl-CoA ⇌ NADH + H+ + Acetoacetyl-CoA  (cytosol)

363. ferredoxin-NADP reductase, EC 1.18.1.2
   NADP + H+ + ferrodoxin (reduced form 4:2) ⇌ NADPH + ferrodoxin (oxidized form 4:2)  (cytosol)

364. Peptidoglycan subunit synthesis
   2 Undecaprenyl-diphospho-N-acetylmuramoyl--N-acetylglucosamine-L-ala-D-glu-meso-2-6-diaminopimeloyl-D-ala-D-ala → 2 H+ + 2 Bactoprenyl diphosphate + two linked disacharide pentapeptide murein units (uncrosslinked, middle of chain)  (cytosol)

365. [enzyme]-S-sulfanylcysteine:tRNA-uridine sulfurtransferase(ATP-hydrolysing), EC 2.8.1.4
   ATP + tRNA uridine + C15812 ⇌ PPi + AMP + C15811 + tRNA containing s2U  (cytosol)

366. AMP,sulfite:(acceptor) oxidoreductase, EC 1.8.99.2
   AMP + Cytochrome c3+ + Selenite → 2 H+ + Cytochrome c2+ + Adenylylselenate  (cytosol)

367. AMP,sulfite:(acceptor) oxidoreductase, EC 1.8.99.2
   2 Cytochrome c2+ + Adenylylselenate → AMP + 2 Cytochrome c3+ + Selenite  (cytosol)

368. flavodoxin reductase (NADPH), EC 1.18.1.2
   NADPH + H+ + flavodoxin (oxidized) ⇌ NADP + flavodoxin (reduced)  (cytosol)

369. ribonucleoside-triphosphate reductase (ATP) (flavodoxin)
   ATP + flavodoxin (reduced) ⇌ H2O + dATP + flavodoxin (oxidized)  (cytosol)

370. ribonucleoside-triphosphate reductase (CTP) (flavodoxin)
   CTP + flavodoxin (reduced) ⇌ H2O + dCTP + flavodoxin (oxidized)  (cytosol)